One subsystem of AGORA2 Micrococcus luteus NCTC 2665, a genome-scale metabolic model of Micrococcus luteus NCTC 2665, version 2.01: 13 reactions and 23 genes.
Reactions are grouped by the subsystem they have in other AGORA2 strains.

- ADP [cytoplasm] + 4 H+ [extracellular] + phosphate [cytoplasm] -> ATP [cytoplasm] + H2O [cytoplasm] + 3 H+ [cytoplasm]. ATP synthase (four protons for one ATP) (EC 3.6.3.14), encoded by 465515.4.peg.775 and 465515.4.peg.776 and 465515.4.peg.777 and 465515.4.peg.778 and 465515.4.peg.779 and 465515.4.peg.780 and 465515.4.peg.781 and 465515.4.peg.782. MetaNetX MNXR81785.
- 2 Ferrocytochrome C + 2 H+ + 0.5 O2 -> 2 Ferricytochrome c + H2O in the cytoplasm. cytochrome-c oxidase (2 protons) (EC 1.9.3.1), encoded by g.1629.peg.613 or g.1629.peg.508 or g.1629.peg.819. MetaNetX MNXR68605.
- 2 Ferrocytochrome C [cytoplasm] + 6 H+ [cytoplasm] + 0.5 O2 [cytoplasm] -> 2 Ferricytochrome c [cytoplasm] + H2O [cytoplasm] + 4 H+ [extracellular]. cytochrome-c oxidase (H+/e- = 2) (EC 1.9.3.1), encoded by g.1629.peg.613 and g.1629.peg.508 and unknown gene and g.1629.peg.819. MetaNetX MNXR80471.
- 2 H+ [cytoplasm] + 0.5 O2 [cytoplasm] + Ubiquinol-8 [cytoplasm] -> H2O [cytoplasm] + 2 H+ [extracellular] + Ubiquinone-8 [cytoplasm]. cytochrome oxidase bd (ubiquinol-8: 2 protons) (EC 1.10.3.14), encoded by 465515.4.1262.peg or 465515.4.1263.peg. MetaNetX MNXR55178.
- 2 Fe2+ + H+ + NAD+ <-> 2 Fe3+ + NADH in the cytoplasm. Fe2 NAD oxidoreductase, encoded by g.1629.peg.685. MetaNetX MNXR7459.
- H+ + NADH + Riboflavin -> NAD+ + Reduced riboflavin in the cytoplasm. flavin reductase (NAD) (EC 1.5.1.36, 1.5.1.41), encoded by g.1629.peg.1129. MetaNetX MNXR82867.
- Reduced ferredoxin + NADP+ <-> Oxidized ferredoxin + H+ + NADPH in the cytoplasm. ferredoxin oxidoreductase (EC 1.18.1.2), encoded by g.1629.peg.2229 or g.1629.peg.670. MetaNetX MNXR2293.
- Hydrogen [cytoplasm] + 2 H+ [cytoplasm] + Ubiquinone-8 [cytoplasm] -> 2 H+ [extracellular] + Ubiquinol-8 [cytoplasm]. hydrogenase (ubiquinone-8: 2 protons) (EC 1.12.99.6), encoded by unknown genes and g.1629.peg.777 and unknown gene. MetaNetX MNXR69266.
- H+ + NADH + Ubiquinone-8 -> NAD+ + Ubiquinol-8 in the cytoplasm. NADH dehydrogenase (ubiquinone-8 ) (EC 1.6.5.3), encoded by g.1629.peg.1205. MetaNetX MNXR83430.
- 2-Demethylmenaquinone 8 + H+ + NADH -> 2-Demethylmenaquinol 8 + NAD+ in the cytoplasm. NADH dehydrogenase (demethylmenaquinone-8 & 0 protons) (EC 1.6.5.3), encoded by g.1629.peg.1205. MetaNetX MNXR26765.
- 4 H+ [cytoplasm] + Menaquinol 8 [cytoplasm] + 0.5 O2 [cytoplasm] -> H2O [cytoplasm] + 4 H+ [extracellular] + Menaquinone 8 [cytoplasm]. Cytochrome oxidase, proton pump (Menaquinol) (EC 1.10.3.12), encoded by 465515.4.1152_7.peg or 465515.4.1160_8.peg or 465515.4.1161_6.peg or 465515.4.1162_5.peg.
- H+ + Menaquinone 8 + NADH -> Menaquinol 8 + NAD+ in the cytoplasm. NADH dehydrogenase (menaquinone-8 & 0 protons) (EC 1.6.5.3), encoded by g.1629.peg.1205. MetaNetX MNXR83428.
- 2 H+ [cytoplasm] + Menaquinol 8 [cytoplasm] + 0.5 O2 [cytoplasm] -> H2O [cytoplasm] + 2 H+ [extracellular] + Menaquinone 8 [cytoplasm]. cytochrome oxidase bd (menaquinol-8: 2 protons) (EC 1.10.3.12), encoded by 465515.4.1262.peg or 465515.4.1263.peg. MetaNetX MNXR68616.

Genes: 465515.4.peg.775, 465515.4.peg.776, 465515.4.peg.777, 465515.4.peg.778, 465515.4.peg.779, 465515.4.peg.780, 465515.4.peg.781, 465515.4.peg.782, g.1629.peg.613, g.1629.peg.508, g.1629.peg.819, 465515.4.1152_7.peg, 465515.4.1160_8.peg, 465515.4.1161_6.peg, 465515.4.1162_5.peg, 465515.4.1262.peg, 465515.4.1263.peg, g.1629.peg.685, g.1629.peg.1129, g.1629.peg.2229, g.1629.peg.670, g.1629.peg.777, g.1629.peg.1205

Subsystem: Respiration